One subsystem of Polaromonas sp. JS666 SEED model (ModelSEED/ProjectNotebooks), a genome-scale metabolic model of Polaromonas sp. JS666: 3 reactions and 3 genes.

1. L-Valine:pyruvate aminotransferase, EC 2.6.1.66
   Pyruvate + L-Valine <-> L-Alanine + 3-Methyl-2-oxobutanoate  (cytosol)
   Genes: peg.4313

2. L-Alanine racemase, EC 5.1.1.1
   L-Alanine <-> D-Alanine  (cytosol)
   Genes: peg.3441

3. L-Valine:2-oxoglutarate aminotransferase, EC 2.6.1.6
   2-Oxoglutarate + L-Valine <-> L-Glutamate + 3-Methyl-2-oxobutanoate  (cytosol)
   Genes: peg.3431

Subsystem: Alanine biosynthesis